Cardiolipin Biosynthesis CL(18:1(9Z)/18:1(11Z)/20:1(11Z)/22:1(13Z)) (SMP0099418, PW100441)

Organism: Drosophila melanogaster
Category: Metabolite Pathway / Metabolic

Summary
Cardiolipin (CL) is an important component of the inner mitochondrial membrane where it constitutes about 20% of the total lipid composition. It is essential for the optimal function of numerous enzymes that are involved in mitochondrial energy metabolism (Wikipedia). Cardiolipin biosynthesis occurs mainly in the mitochondria, but there also exists an alternative synthesis route for CDP-diacylglycerol that takes place in the endoplasmic reticulum. This second route may supplement this pathway. All membrane-localized enzymes are coloured dark green in the image. First, dihydroxyacetone phosphate (or glycerone phosphate) from glycolysis is used by the cytosolic enzyme glycerol-3-phosphate dehydrogenase [NAD(+)] to synthesize sn-glycerol 3-phosphate. Second, the mitochondrial outer membrane enzyme glycerol-3-phosphate acyltransferase esterifies an acyl-group to the sn-1 position of sn-glycerol 3-phosphate to form 1-acyl-sn-glycerol 3-phosphate (lysophosphatidic acid or LPA). Third, the enzyme 1-acyl-sn-glycerol-3-phosphate acyltransferase converts LPA into phosphatidic acid (PA or 1,2-diacyl-sn-glycerol 3-phosphate) by esterifying an acyl-group to the sn-2 position of the glycerol backbone. PA is then transferred to the inner mitochondrial membrane to continue cardiolipin synthesis. Fourth, magnesium-dependent phosphatidate cytidylyltransferase catalyzes the conversion of PA into CDP-diacylglycerol. Fifth, CDP-diacylglycerol--glycerol-3-phosphate 3-phosphatidyltransferase synthesizes phosphatidylglycerophosphate (PGP). Sixth, phosphatidylglycerophosphatase and protein-tyrosine phosphatase dephosphorylates PGP to form phosphatidylglycerol (PG). Last, cardiolipin synthase catalyzes the synthesis of cardiolipin by transferring a phosphatidyl group from a second CDP-diacylglycerol to PG. It requires a divalent metal cation cofactor.

Proteins
Phosphatidate cytidylyltransferase (CdsA-RA, B6IDT4); BcDNA.GH07066 (mino, Q9Y137); 1-acyl-sn-glycerol-3-phosphate acyltransferase (Agpat1, Q9VYJ4); Glycerol-3-phosphate dehydrogenase [NAD(+)], cytoplasmic (Gpdh, Q9VML0); CDP-diacylglycerol--glycerol-3-phosphate 3-phosphatidyltransferase (PL D, Q9VE36); Phosphatidylglycerophosphatase and protein-tyrosine phosphatase 1 (PTPMT1, Q9VCI6); Probable cardiolipin synthase (CMP-forming) (CLS, Q9VBN4)

Metabolites
CDP-DG(18:1(9Z)/18:1(11Z)); CDP-DG(20:1(11Z)/22:1(13Z)); CL(18:1(9Z)/18:1(11Z)/20:1(11Z)/22:1(13Z)); Coenzyme A; Cytidine monophosphate; Cytidine triphosphate; Dihydroxyacetone phosphate; Glycerol 3-phosphate; Hydrogen Ion; LPA(18:1(9Z)/0:0); NAD; NADH; Oleoyl-CoA; PA(18:1(9Z)/18:1(11Z)); PG(18:1(9Z)/18:1(11Z)); PGP(18:1(9Z)/18:1(11Z)); Phosphate; Pyrophosphate; Water; cis-Vaccenoyl-CoA

Reactions
1. NADH + Dihydroxyacetone phosphate + Hydrogen Ion => NAD + Glycerol 3-phosphate; enzyme: Glycerol-3-phosphate dehydrogenase [NAD(+)], cytoplasmic (Gpdh)
2. Oleoyl-CoA + Glycerol 3-phosphate => Coenzyme A + LPA(18:1(9Z)/0:0); enzyme: BcDNA.GH07066 (mino)
3. LPA(18:1(9Z)/0:0) + cis-Vaccenoyl-CoA => Coenzyme A + PA(18:1(9Z)/18:1(11Z)); enzyme: 1-acyl-sn-glycerol-3-phosphate acyltransferase (Agpat1)
4. Transport: PA(18:1(9Z)/18:1(11Z)) [Mitochondrial Outer Membrane] => PA(18:1(9Z)/18:1(11Z)) [Mitochondrial Inner Membrane]
5. Cytidine triphosphate + PA(18:1(9Z)/18:1(11Z)) => CDP-DG(18:1(9Z)/18:1(11Z)) + Pyrophosphate; enzyme: Phosphatidate cytidylyltransferase (CdsA-RA); EC 2.7.7.41
6. CDP-DG(18:1(9Z)/18:1(11Z)) + Glycerol 3-phosphate => Cytidine monophosphate + PGP(18:1(9Z)/18:1(11Z)); enzyme: CDP-diacylglycerol--glycerol-3-phosphate 3-phosphatidyltransferase (PL D); EC 2.7.8.5
7. Water + PGP(18:1(9Z)/18:1(11Z)) => PG(18:1(9Z)/18:1(11Z)) + Phosphate; enzyme: Phosphatidylglycerophosphatase and protein-tyrosine phosphatase 1 (PTPMT1)
8. PG(18:1(9Z)/18:1(11Z)) + CDP-DG(20:1(11Z)/22:1(13Z)) => Cytidine monophosphate + CL(18:1(9Z)/18:1(11Z)/20:1(11Z)/22:1(13Z)); enzyme: Probable cardiolipin synthase (CMP-forming) (CLS)

Linked pathways
Glycolysis via Dihydroxyacetone phosphate

References
PMID 21676256, PMID 22409430, PMID 21985965, PMID 10731132, PMID 12537568, PMID 12537572